29385.324 (emmamglass/PATHGENN): Tryptophan metabolism
Organism: Staphylococcus saprophyticus
11 reactions and 18 genes.
The model file names no subsystems; reactions are grouped by the subsystem or pathway that their identifiers have in BiGG, VMH, KEGG or MetaCyc, so a group may be only a fragment of its pathway.
The model names genes by KEGG entries, such as ssp:SSP2346. These are probably homologs, not this organism's own genes.

reaction | equation | compartment | EC | gene rule | PMID
rxn02084_c: Acetyl-CoA:aralkylamine N-acetyltransferase | Serotonin + Acetyl-CoA -> N-Acetylserotonin + CoA + H+ | cytosol | 2.3.1.87 | ssp:SSP2346 or pek:FFJ24_003525 | -
rxn11962_c: Hydorogen-peroxide:hydrogen-peroxide oxidoreductase | 2 3-Hydroxyanthranilate + 4 O2 -> 2 O2- + Cinnavalininate + 2 H2O2 + 2 H+ | cytosol | 1.11.1.21, 1.11.1.6 | seqo:SE1039_01760 or rsa:RSal33209_0845 or sscz:RN70_00555 or shom:EGX58_05115 or ssp:SSP1432 | -
rxn34212_c: Arylformamidase | N-Formylkynurenine + H2O <-> L-Kynurenine + Formate + H+ | cytosol | 3.5.1.9 | smu:SMU_1172c | -
rxn03362_c: Aryl-formylamine amidohydrolase | 5-Hydroxy-N-formylkynurenine + H2O <-> 5-Hydroxykynurenine + Formate + H+ | cytosol | 3.5.1.9 | smu:SMU_1172c | -
rxn00729_c: N-Formylanthranilate amidohydrolase | Formylanthranilate + H2O <-> Anthranilate + Formate + H+ | cytosol | 3.5.1.9 | smu:SMU_1172c | -
rxn33618_c: 2-Oxoadipate Dehydrogenase Complex | 2-Oxoadipate + NAD + CoA <-> NADH + CO2 + Glutaryl-CoA | cytosol | 1.2.4.2, 1.8.1.4, 2.3.1.61 | ssp:SSP1325 | -
rxn33432_c: 5-Hydroxyindoleacetaldehyde:NAD+ oxidoreductase | 5-Hydroxyindoleacetaldehyde + H2O + NAD <-> 5-Hydroxyindoleacetate + NADH + 2 H+ | cytosol | 1.2.1.3 | ssp:SSP0762 or ssp:SSP0871 or snl:BJD96_13970 or sld:T261_0279 | -
rxn38702_c: Indole Acetamide Hydrolase | Indole-3-acetamide + H2O -> NH3 + Indoleacetate | cytosol | 3.5.1.4 | vei:Veis_0353 or lagg:B0E33_10030 or sxl:SXYLSMQ121_0109 | -
rxn31901_c: Indole-3-acetaldehyde:NAD+ oxidoreductase | Indoleacetaldehyde + H2O + NAD <-> Indoleacetate + NADH + 2 H+ | cytosol | 1.2.1.3 | ssp:SSP0762 or ssp:SSP0871 or snl:BJD96_13970 or sld:T261_0279 | -
rxn02743_c: 2-Aminomuconate Aminohydrolase | o-Aminomuconate + H2O -> 4-Oxalocrotonate + NH3 | cytosol | 3.5.99.5 | mmai:sS8_3505 | -
rxn18925_c: Indolepyruvate Decarboxylase | Indolepyruvate + H+ <-> CO2 + Indoleacetaldehyde | cytosol | 4.1.1.43, 4.1.1.74 | sff:FOB90_05805 | -

Genes: ssp:SSP2346, pek:FFJ24_003525, seqo:SE1039_01760, rsa:RSal33209_0845, sscz:RN70_00555, shom:EGX58_05115, ssp:SSP1432, smu:SMU_1172c, ssp:SSP1325, ssp:SSP0762, ssp:SSP0871, snl:BJD96_13970, sld:T261_0279, vei:Veis_0353, lagg:B0E33_10030, sxl:SXYLSMQ121_0109, mmai:sS8_3505, sff:FOB90_05805